EMBL GEMs Escherichia coli O157 H7 str Sakai Sakai substr RIMD 0509952: Membrane Lipid Metabolism
Organism: Escherichia coli O157 H7 str Sakai Sakai substr RIMD 0509952
64 reactions and 33 genes.
The model file names no subsystems; reactions are grouped by the subsystem or pathway that their identifiers have in BiGG, VMH, KEGG or MetaCyc, so a group may be only a fragment of its pathway.

1. Acyl-CoA dehydrogenase (butanoyl-CoA), EC 1.3.99.3
   Butanoyl-CoA + Flavin adenine dinucleotide oxidized <=> Crotonoyl-CoA + Flavin adenine dinucleotide reduced  (cytosol)
   Genes: NP_308069.1 or NP_308275.2 or NP_310429.2 or NP_313190.4

2. 3-hydroxyacyl-CoA dehydratase (3-hydroxybutanoyl-CoA), EC 4.2.1.55
   (S)-3-Hydroxybutanoyl-CoA <=> Crotonoyl-CoA + H2O  (cytosol)
   Genes: NP_311251.1 or NP_312801.1

3. Acyl-CoA dehydrogenase (hexanoyl-CoA), EC 1.3.99.3
   Flavin adenine dinucleotide oxidized + Hexanoyl-CoA (n-C6:0CoA) <=> Flavin adenine dinucleotide reduced + Trans-Hex-2-enoyl-CoA  (cytosol)
   Genes: NP_308069.1 or NP_308275.2 or NP_310429.2 or NP_313190.4

4. 3-hydroxyacyl-CoA dehydratase (3-hydroxyhexanoyl-CoA), EC 4.2.1.74
   (S)-3-Hydroxyhexanoyl-CoA <=> H2O + Trans-Hex-2-enoyl-CoA  (cytosol)
   Genes: NP_311251.1 or NP_312801.1

5. Acyl-CoA dehydrogenase (octanoyl-CoA), EC 1.3.99.3
   Flavin adenine dinucleotide oxidized + Octanoyl-CoA (n-C8:0CoA) <=> Flavin adenine dinucleotide reduced + Trans-Oct-2-enoyl-CoA  (cytosol)
   Genes: NP_308069.1 or NP_308275.2 or NP_310429.2 or NP_313190.4

6. 3-hydroxyacyl-CoA dehydratase (3-hydroxyoctanoyl-CoA), EC 4.2.1.74
   (S)-3-Hydroxyoctanoyl-CoA <=> H2O + Trans-Oct-2-enoyl-CoA  (cytosol)
   Genes: NP_311251.1 or NP_312801.1

7. Acyl-CoA dehydrogenase (dodecanoyl-CoA), EC 1.3.99.3
   Dodecanoyl-CoA (n-C12:0CoA) + Flavin adenine dinucleotide oxidized => Trans-Dodec-2-enoyl-CoA + Flavin adenine dinucleotide reduced  (cytosol)
   Genes: NP_308069.1 or NP_308275.2 or NP_310429.2 or NP_313190.4

8. 3-hydroxyacyl-CoA dehydratase (3-hydroxydodecanoyl-CoA), EC 4.2.1.74
   (S)-3-Hydroxydodecanoyl-CoA <=> Trans-Dodec-2-enoyl-CoA + H2O  (cytosol)
   Genes: NP_311251.1 or NP_312801.1

9. Acyl-CoA dehydrogenase (tetradecanoyl-CoA), EC 1.3.99.3
   Flavin adenine dinucleotide oxidized + Tetradecanoyl-CoA (n-C14:0CoA) <=> Flavin adenine dinucleotide reduced + Trans-Tetradec-2-enoyl-CoA  (cytosol)
   Genes: NP_308069.1 or NP_308275.2 or NP_310429.2 or NP_313190.4

10. 3-cis-2-trans-enoyl-CoA isomerase, EC 5.3.3.8
   Tetradecenoyl-CoA (n-C14:1CoA) <=> Trans-Tetradec-2-enoyl-CoA  (cytosol)
   Genes: NP_310623.1 or NP_312801.1

11. 3-hydroxyacyl-CoA dehydratase (3-hydroxytetradecanoyl-CoA), EC 4.2.1.74
   (S)-3-Hydroxytetradecanoyl-CoA <=> H2O + Trans-Tetradec-2-enoyl-CoA  (cytosol)
   Genes: NP_311251.1 or NP_312801.1

12. Acyl-CoA dehydrogenase (octadecanoyl-CoA)
   Flavin adenine dinucleotide oxidized + Stearoyl-CoA (n-C18:0CoA) <=> Flavin adenine dinucleotide reduced + Trans-Octadec-2-enoyl-CoA  (cytosol)
   Genes: NP_308069.1 or NP_308275.2 or NP_310429.2 or NP_313190.4

13. 3-cis-2-trans-enoyl-CoA isomerase, EC 5.3.3.8
   Octadecenoyl-CoA (n-C18:1CoA) <=> Trans-Octadec-2-enoyl-CoA  (cytosol)
   Genes: NP_310623.1 or NP_312801.1

14. 3-hydroxyacyl-CoA dehydratase (3-hydroxyoctadecanoyl-CoA), EC 4.2.1.134
   (S)-3-Hydroxyoctadecanoyl-CoA <=> H2O + Trans-Octadec-2-enoyl-CoA  (cytosol)
   Genes: NP_311251.1 or NP_312801.1

15. 3-cis-2-trans-enoyl-CoA isomerase, EC 5.3.3.8
   Hexadecenoyl-CoA (n-C16:1CoA) <=> Trans-Hexadec-2-enoyl-CoA  (cytosol)
   Genes: NP_310623.1 or NP_312801.1

16. Acyl-CoA dehydrogenase (hexadecanoyl-CoA), EC 1.3.99.3
   Flavin adenine dinucleotide oxidized + Palmitoyl-CoA (n-C16:0CoA) <=> Flavin adenine dinucleotide reduced + Trans-Hexadec-2-enoyl-CoA  (cytosol)
   Genes: NP_308069.1 or NP_308275.2 or NP_310429.2 or NP_313190.4

17. 3-hydroxyacyl-CoA dehydratase (3-hydroxyhexadecanoyl-CoA), EC 4.2.1.74
   (S)-3-Hydroxyhexadecanoyl-CoA <=> H2O + Trans-Hexadec-2-enoyl-CoA  (cytosol)
   Genes: NP_311251.1 or NP_312801.1

18. Acetyl-CoA C-acetyltransferase, EC 2.3.1.9
   2 Acetyl-CoA <=> Acetoacetyl-CoA + Coenzyme A  (cytosol)
   Genes: NP_311252.1 or NP_312800.1

19. 3-hydroxyacyl-CoA dehydrogenase (acetoacetyl-CoA), EC 1.1.1.35
   Acetoacetyl-CoA + H+ + Nicotinamide adenine dinucleotide - reduced <=> (S)-3-Hydroxybutanoyl-CoA + Nicotinamide adenine dinucleotide  (cytosol)
   Genes: NP_311251.1 or NP_312801.1

20. 3-hydroxyacyl-CoA dehydrogenase (acetoacetyl-CoA), EC 1.1.1.35
   (S)-3-Hydroxybutanoyl-CoA + Nicotinamide adenine dinucleotide => Acetoacetyl-CoA + H+ + Nicotinamide adenine dinucleotide - reduced  (cytosol)
   Genes: NP_310623.1 or NP_311251.1 or NP_312801.1

21. 3-ketoacyl-CoA thiolase, EC 2.3.1.9
   Acetoacetyl-CoA + Coenzyme A => 2 Acetyl-CoA  (cytosol)
   Genes: NP_311252.1 or NP_312800.1

22. Acetyl-CoA C-acyltransferase (butanoyl-CoA) (r), EC 2.3.1.9
   Acetyl-CoA + Butanoyl-CoA <=> 3-Oxohexanoyl-CoA + Coenzyme A  (cytosol)
   Genes: NP_311252.1 or NP_312800.1

23. 3-hydroxyacyl-CoA dehydrogenase (3-oxohexanoyl-CoA), EC 1.1.1.35
   3-Oxohexanoyl-CoA + H+ + Nicotinamide adenine dinucleotide - reduced <=> (S)-3-Hydroxyhexanoyl-CoA + Nicotinamide adenine dinucleotide  (cytosol)
   Genes: NP_311251.1 or NP_312801.1

24. 3-hydroxyacyl-CoA dehydrogenase (3-oxohexanoyl-CoA), EC 1.1.1.35
   (S)-3-Hydroxyhexanoyl-CoA + Nicotinamide adenine dinucleotide => 3-Oxohexanoyl-CoA + H+ + Nicotinamide adenine dinucleotide - reduced  (cytosol)
   Genes: NP_310623.1 or NP_311251.1 or NP_312801.1

25. Acetyl-CoA C-acyltransferase (hexanoyl-CoA) (r), EC 2.3.1.9
   Acetyl-CoA + Hexanoyl-CoA (n-C6:0CoA) <=> 3-Oxooctanoyl-CoA + Coenzyme A  (cytosol)
   Genes: NP_311252.1 or NP_312800.1

26. 3-hydroxyacyl-CoA dehydrogenase (3-oxooctanoyl-CoA), EC 1.1.1.35
   3-Oxooctanoyl-CoA + H+ + Nicotinamide adenine dinucleotide - reduced <=> (S)-3-Hydroxyoctanoyl-CoA + Nicotinamide adenine dinucleotide  (cytosol)
   Genes: NP_311251.1 or NP_312801.1

27. 3-hydroxyacyl-CoA dehydrogenase (3-oxooctanoyl-CoA), EC 1.1.1.35
   (S)-3-Hydroxyoctanoyl-CoA + Nicotinamide adenine dinucleotide => 3-Oxooctanoyl-CoA + H+ + Nicotinamide adenine dinucleotide - reduced  (cytosol)
   Genes: NP_310623.1 or NP_311251.1 or NP_312801.1

28. Acetyl-CoA C-acyltransferase (octanoyl-CoA) (r), EC 2.3.1.9
   Acetyl-CoA + Octanoyl-CoA (n-C8:0CoA) <=> 3-Oxodecanoyl-CoA + Coenzyme A  (cytosol)
   Genes: NP_311252.1 or NP_312800.1

29. 3-hydroxyacyl-CoA dehydrogenase (3-oxodecanoyl-CoA), EC 1.1.1.35
   3-Oxodecanoyl-CoA + H+ + Nicotinamide adenine dinucleotide - reduced <=> (S)-3-Hydroxydecanoyl-CoA + Nicotinamide adenine dinucleotide  (cytosol)
   Genes: NP_311251.1 or NP_312801.1

30. 3-hydroxyacyl-CoA dehydratase (3-hydroxydecanoyl-CoA), EC 4.2.1.74
   (S)-3-Hydroxydecanoyl-CoA <=> Trans-Dec-2-enoyl-CoA + H2O  (cytosol)
   Genes: NP_311251.1 or NP_312801.1

31. Acyl-CoA dehydrogenase (decanoyl-CoA), EC 1.3.99.3
   Decanoyl-CoA (n-C10:0CoA) + Flavin adenine dinucleotide oxidized <=> Trans-Dec-2-enoyl-CoA + Flavin adenine dinucleotide reduced  (cytosol)
   Genes: NP_308069.1 or NP_308275.2 or NP_310429.2 or NP_313190.4

32. 3-hydroxyacyl-CoA dehydrogenase (3-oxodecanoyl-CoA), EC 1.1.1.35
   (S)-3-Hydroxydecanoyl-CoA + Nicotinamide adenine dinucleotide => 3-Oxodecanoyl-CoA + H+ + Nicotinamide adenine dinucleotide - reduced  (cytosol)
   Genes: NP_310623.1 or NP_311251.1 or NP_312801.1

33. Acetyl-CoA C-acyltransferase (dodecanoyl-CoA) (r), EC 2.3.1.9
   Acetyl-CoA + Dodecanoyl-CoA (n-C12:0CoA) <=> 3-Oxotetradecanoyl-CoA + Coenzyme A  (cytosol)
   Genes: NP_311252.1 or NP_312800.1

34. 3-hydroxyacyl-CoA dehydrogenase (3-oxotetradecanoyl-CoA), EC 1.1.1.35
   3-Oxotetradecanoyl-CoA + H+ + Nicotinamide adenine dinucleotide - reduced <=> (S)-3-Hydroxytetradecanoyl-CoA + Nicotinamide adenine dinucleotide  (cytosol)
   Genes: NP_311251.1 or NP_312801.1

35. 3-hydroxyacyl-CoA dehydrogenase (3-oxotetradecanoyl-CoA), EC 1.1.1.35
   (S)-3-Hydroxytetradecanoyl-CoA + Nicotinamide adenine dinucleotide => 3-Oxotetradecanoyl-CoA + H+ + Nicotinamide adenine dinucleotide - reduced  (cytosol)
   Genes: NP_310623.1 or NP_311251.1 or NP_312801.1

36. Acetyl-CoA C-acyltransferase (tetradecanoyl-CoA) (r), EC 2.3.1.9
   Acetyl-CoA + Tetradecanoyl-CoA (n-C14:0CoA) <=> 3-Oxohexadecanoyl-CoA + Coenzyme A  (cytosol)
   Genes: NP_311252.1 or NP_312800.1

37. 3-hydroxyacyl-CoA dehydrogenase (3-oxohexadecanoyl-CoA), EC 1.1.1.35
   3-Oxohexadecanoyl-CoA + H+ + Nicotinamide adenine dinucleotide - reduced <=> (S)-3-Hydroxyhexadecanoyl-CoA + Nicotinamide adenine dinucleotide  (cytosol)
   Genes: NP_311251.1 or NP_312801.1

38. 3-hydroxyacyl-CoA dehydrogenase (3-oxohexadecanoyl-CoA), EC 1.1.1.35
   (S)-3-Hydroxyhexadecanoyl-CoA + Nicotinamide adenine dinucleotide => 3-Oxohexadecanoyl-CoA + H+ + Nicotinamide adenine dinucleotide - reduced  (cytosol)
   Genes: NP_310623.1 or NP_311251.1 or NP_312801.1

39. Acetyl-CoA acyltransferase (hexadecanoyl-CoA), (r)
   3-Oxooctadecanoyl-CoA + Coenzyme A <=> Acetyl-CoA + Palmitoyl-CoA (n-C16:0CoA)  (cytosol)
   Genes: NP_311252.1 or NP_312800.1

40. Acetyl-CoA carboxylase, EC 6.4.1.2
   Acetyl-CoA + ATP + Bicarbonate => ADP + H+ + Malonyl-CoA + Phosphate  (cytosol)
   Genes: NP_308214.1 and NP_311227.1 and NP_312154.1 and NP_312155.1

41. Malonyl-CoA-ACP transacylase, EC 2.3.1.86
   Acyl carrier protein + Malonyl-CoA <=> Coenzyme A + Malonyl-[acyl-carrier protein]  (cytosol)
   Genes: NP_309497.1 or (NP_309497.1 and NP_309499.1)

42. Fatty acid biosynthesis (n-C12:0)
   Acetoacetyl-ACP + 14 H+ + 4 Malonyl-[acyl-carrier protein] + 10 Nicotinamide adenine dinucleotide phosphate - reduced => 4 Acyl carrier protein + 4 CO2 + Dodecanoyl-ACP (n-C12:0ACP) + 5 H2O + 10 Nicotinamide adenine dinucleotide phosphate  (cytosol)
   Genes: (NP_308209.1 and NP_309498.1 and NP_309500.1 and NP_309888.1) or (NP_308209.1 and NP_309498.1 and NP_309888.1 and NP_311234.1) or (NP_309065.1 and NP_309498.1 and NP_309500.1 and NP_309888.1) or (NP_309065.1 and NP_309498.1 and NP_309888.1 and NP_311234.1)

43. Acetyl-CoA ACP transacylase, EC 2.3.1.86
   Acyl carrier protein + Acetyl-CoA <=> Acetyl-ACP + Coenzyme A  (cytosol)
   Genes: NP_309316.1 or NP_309496.1 or NP_312368.1 or (NP_309496.1 and NP_309499.1)

44. Beta-ketoacyl-ACP synthase, EC 2.3.1.86
   Acetyl-ACP + H+ + Malonyl-[acyl-carrier protein] => Acyl carrier protein + Acetoacetyl-ACP + CO2  (cytosol)
   Genes: NP_309316.1 or NP_309500.1 or NP_311234.1 or NP_312368.1

45. Fatty acid biosynthesis (n-C14:0)
   Acetoacetyl-ACP + 17 H+ + 5 Malonyl-[acyl-carrier protein] + 12 Nicotinamide adenine dinucleotide phosphate - reduced => 5 Acyl carrier protein + 5 CO2 + 6 H2O + Myristoyl-ACP (n-C14:0ACP) + 12 Nicotinamide adenine dinucleotide phosphate  (cytosol)
   Genes: (NP_308209.1 and NP_309498.1 and NP_309500.1 and NP_309888.1) or (NP_308209.1 and NP_309498.1 and NP_309888.1 and NP_311234.1) or (NP_309065.1 and NP_309498.1 and NP_309500.1 and NP_309888.1) or (NP_309065.1 and NP_309498.1 and NP_309888.1 and NP_311234.1)

46. Phosphatidic acid synthase (Ecoli)
   Glycerol 3-phosphate + 0.14 Cis-hexadec-9-enoyl-[acyl-carrier protein] (n-C16:1) + 0.04 Myristoyl-ACP (n-C14:0ACP) + Cis-octadec-11-enoyl-[acyl-carrier protein] (n-C18:1) + 0.72 Palmitoyl-ACP (n-C16:0ACP) + 0.1 Cis-tetradec-7-enoyl-[acyl-carrier protein] (n-C14:1) => 2 Acyl carrier protein + 0.02 Phosphatidate (E.coli)  (cytosol)
   Genes: NP_311929.1 and NP_313051.2

47. CDP-Diacylglycerol synthetase (Ecoli)
   CTP + H+ + 0.02 Phosphatidate (E.coli) <=> Diphosphate + 0.02 CDPdiacylglycerol (E coli)  (cytosol)
   Genes: NP_308204.2

48. CDP-Diacylglycerol pyrophostatase (Ecoli)
   H2O + 0.02 CDPdiacylglycerol (E coli) => CMP + 2 H+ + 0.02 Phosphatidate (E.coli)  (cytosol)
   Genes: NP_312870.1

49. Phosphatidylglycerol synthase (Ecoli)
   Glycerol 3-phosphate + 0.02 CDPdiacylglycerol (E coli) <=> CMP + H+ + 0.02 Phosphatidylglycerophosphate (Ecoli)  (cytosol)
   Genes: NP_310677.1

50. Phosphatidylglycerol phosphate phosphatase (Ecoli), EC 3.1.3.27
   H2O + 0.02 Phosphatidylglycerophosphate (Ecoli) => Phosphate + 0.02 Phosphatidylglycerol (Ecoli)  (cytosol)
   Genes: NP_308498.1 or NP_309878.1

51. Phosphatidylserine syntase (Ecoli)
   L-Serine + 0.02 CDPdiacylglycerol (E coli) <=> CMP + H+ + 0.02 Phosphatidylserine (Ecoli)  (cytosol)
   Genes: NP_311479.2

52. Phosphatidylserine decarboxylase (Ecoli), EC 4.1.1.65
   H+ + 0.02 Phosphatidylserine (Ecoli) => CO2 + 0.02 Phosphatidylethanolamine (ecoli)  (cytosol)
   Genes: NP_313166.1

53. Fatty acid biosynthesis (n-C14:1)
   Acetoacetyl-ACP + 16 H+ + 5 Malonyl-[acyl-carrier protein] + 11 Nicotinamide adenine dinucleotide phosphate - reduced => 5 Acyl carrier protein + 5 CO2 + 6 H2O + 11 Nicotinamide adenine dinucleotide phosphate + Cis-tetradec-7-enoyl-[acyl-carrier protein] (n-C14:1)  (cytosol)
   Genes: NP_308209.1 and NP_309065.1 and NP_309498.1 and NP_309888.1 and NP_311234.1

54. Fatty acid biosynthesis (n-C16:0)
   Acetoacetyl-ACP + 20 H+ + 6 Malonyl-[acyl-carrier protein] + 14 Nicotinamide adenine dinucleotide phosphate - reduced => 6 Acyl carrier protein + 6 CO2 + 7 H2O + 14 Nicotinamide adenine dinucleotide phosphate + Palmitoyl-ACP (n-C16:0ACP)  (cytosol)
   Genes: (NP_308209.1 and NP_309498.1 and NP_309500.1 and NP_309888.1) or (NP_308209.1 and NP_309498.1 and NP_309888.1 and NP_311234.1) or (NP_309065.1 and NP_309498.1 and NP_309500.1 and NP_309888.1) or (NP_309065.1 and NP_309498.1 and NP_309888.1 and NP_311234.1)

55. Fatty acid biosynthesis (n-C16:1)
   Acetoacetyl-ACP + 19 H+ + 6 Malonyl-[acyl-carrier protein] + 13 Nicotinamide adenine dinucleotide phosphate - reduced => 6 Acyl carrier protein + 6 CO2 + 7 H2O + Cis-hexadec-9-enoyl-[acyl-carrier protein] (n-C16:1) + 13 Nicotinamide adenine dinucleotide phosphate  (cytosol)
   Genes: NP_308209.1 and NP_309065.1 and NP_309498.1 and NP_309888.1 and NP_311234.1

56. Fatty acid biosynthesis (n-C18:1)
   Acetoacetyl-ACP + 22 H+ + 7 Malonyl-[acyl-carrier protein] + 15 Nicotinamide adenine dinucleotide phosphate - reduced => 7 Acyl carrier protein + 7 CO2 + 8 H2O + 15 Nicotinamide adenine dinucleotide phosphate + Cis-octadec-11-enoyl-[acyl-carrier protein] (n-C18:1)  (cytosol)
   Genes: NP_308209.1 and NP_309065.1 and NP_309498.1 and NP_309500.1 and NP_309888.1 and NP_311234.1

57. 3-hydroxy-myristoyl-ACP synthesis
   Dodecanoyl-ACP (n-C12:0ACP) + 2 H+ + Malonyl-[acyl-carrier protein] + Nicotinamide adenine dinucleotide phosphate - reduced => (R)-3-Hydroxytetradecanoyl-[acyl-carrier protein] + Acyl carrier protein + CO2 + Nicotinamide adenine dinucleotide phosphate  (cytosol)
   Genes: (NP_309498.1 and NP_309500.1) or (NP_309498.1 and NP_311234.1)

58. Beta-ketoacyl-ACP synthase (2), EC 2.3.1.180
   Acetyl-CoA + H+ + Malonyl-[acyl-carrier protein] => Acetoacetyl-ACP + CO2 + Coenzyme A  (cytosol)
   Genes: NP_309316.1 or NP_309496.1 or NP_312368.1

59. Malonyl-ACP decarboxylase, EC 4.1.1.87
   H+ + Malonyl-[acyl-carrier protein] => Acetyl-ACP + CO2  (cytosol)
   Genes: NP_309316.1 or NP_311234.1 or NP_312368.1

60. Acetyl-CoA C-acyltransferase (decanoyl-CoA) (r), EC 2.3.1.9
   3-Oxododecanoyl-CoA + Coenzyme A => Acetyl-CoA + Decanoyl-CoA (n-C10:0CoA)  (cytosol)
   Genes: NP_311252.1 or NP_312800.1

61. 3-hydroxyacyl-CoA dehydrogenase (3-oxododecanoyl-CoA), EC 1.1.1.35
   3-Oxododecanoyl-CoA + H+ + Nicotinamide adenine dinucleotide - reduced <=> (S)-3-Hydroxydodecanoyl-CoA + Nicotinamide adenine dinucleotide  (cytosol)
   Genes: NP_311251.1 or NP_312801.1

62. 3-hydroxyacyl-CoA dehydrogenase (3-oxododecanoyl-CoA), EC 1.1.1.35
   (S)-3-Hydroxydodecanoyl-CoA + Nicotinamide adenine dinucleotide => 3-Oxododecanoyl-CoA + H+ + Nicotinamide adenine dinucleotide - reduced  (cytosol)
   Genes: NP_310623.1 or NP_311251.1 or NP_312801.1

63. 3-hydroxyacyl-CoA dehydrogenase (3-oxooctadecanoyl-CoA), peroxisomal, EC 1.1.1.35
   3-Oxooctadecanoyl-CoA + H+ + Nicotinamide adenine dinucleotide - reduced <=> (S)-3-Hydroxyoctadecanoyl-CoA + Nicotinamide adenine dinucleotide  (cytosol)
   Genes: NP_311251.1 or NP_312801.1

64. 3-hydroxyacyl-CoA dehydrogenase (3-oxooctadecanoyl-CoA), EC 1.1.1.35
   (S)-3-Hydroxyoctadecanoyl-CoA + Nicotinamide adenine dinucleotide => 3-Oxooctadecanoyl-CoA + H+ + Nicotinamide adenine dinucleotide - reduced  (cytosol)
   Genes: NP_310623.1 or NP_311251.1 or NP_312801.1